AGORA 1.03 Mycobacterium avium subsp. avium ATCC 25291: Pyrimidine synthesis
Organism: Mycobacterium avium subsp. avium ATCC 25291
10 reactions and 13 genes.

- 2 ATP + L-glutamine + H2O + Bicarbonate => 2 ADP + Carbamoyl phosphate + L-glutamate(1-) + 2 H+ + phosphate in the cytosol. Carbamoyl-Phosphate Synthase (Glutamine-Hydrolysing) (EC 6.3.5.5), encoded by 553481.3.peg.2798 or 553481.3.peg.2799.
- L-aspartate(1-) + Carbamoyl phosphate => N-Carbamoyl-L-aspartate + H+ + phosphate in the cytosol. aspartate carbamoyltransferase (EC 2.1.3.2), encoded by 553481.3.peg.2802.
- (S)-dihydroorotate + H2O <=> N-Carbamoyl-L-aspartate + H+ in the cytosol. Dihydroorotase (EC 3.5.2.3), encoded by 553481.3.peg.2801.
- ATP + L-glutamine + H2O + UTP => ADP + CTP + L-glutamate(1-) + 2 H+ + phosphate in the cytosol. CTP Synthase (Glutamine) (EC 6.3.4.2), encoded by 553481.3.peg.2496.
- (S)-dihydroorotate + Ubiquinone-8 => Orotate + Ubiquinol-8 in the cytosol. dihydoorotic acid dehydrogenase (quinone8), encoded by g.2261.peg.1323.
- Orotate + 5-Phospho-alpha-D-ribose 1-diphosphate => Orotidine 5-phosphate + Diphosphate in the cytosol. Orotidine-5-phosphate pyrophosphate phosphoribosyltransferase, encoded by 553481.3.peg.4187.
- H+ + Orotidine 5-phosphate => CO2 + UMP in the cytosol. Orotidine-5-Phosphate Decarboxylase (EC 4.1.1.23), no gene assigned.
- (S)-dihydroorotate + Menaquinone 8 => Menaquinol 8 + Orotate in the cytosol. dihydroorotic acid (menaquinone-8), encoded by g.2261.peg.1323.
- (S)-dihydroorotate + Fumarate => Orotate + Succinate in the cytosol. Fumarate dependent DHORD (EC 1.3.98.1), encoded by 553481.3.peg.1991.
- alpha-D-Ribose 5-phosphate + uracil <=> H2O + Pseudouridine 5-phosphate in the cytosol. yUMP synthetase, encoded by (g.2261.peg.3911 and g.2261.peg.2347) or (g.2261.peg.1251 and unknown gene and g.2261.peg.2998 and unknown gene and g.2261.peg.1255 and unknown gene).